# Benzoate degradation - Bordetella pertussis Tohama I
KEGG pathway bpe00362
Organism: Bordetella pertussis Tohama I (Prokaryotes > Bacteria > Betaproteobacteria > Bordetella)
Genes are placed on KEGG's reference pathway by orthology. The organism may not use every step.
Class: Metabolism > Xenobiotics biodegradation and metabolism

[Catechol ortho-cleavage, catechol => 3-oxoadipate (module M00568, partly present)]
(1) Catechol => cis,cis-Muconate. Reaction R00817. No gene is listed for this step.
(2) cis,cis-Muconate <=> (S)-5-Oxo-2,5-dihydrofuran-2-acetate. Reaction R06989. No gene is listed for this step.
(3) (S)-5-Oxo-2,5-dihydrofuran-2-acetate <=> 2-Oxo-2,3-dihydrofuran-5-acetate (R06990, EC 5.3.3.4). Catalysed by muconolactone D-isomerase: catC2 (BP0223).
(4) 2-Oxo-2,3-dihydrofuran-5-acetate => 3-Oxoadipate. 2-Oxo-2,3-dihydrofuran-5-acetate + H2O <=> 3-Oxoadipate (R02991, EC 3.1.1.24). Catalysed by 3-oxoadipate enol-lactonase: catD2 (BP0225).

[Further reactions]
- Cyclohexane-1-carboxylate => trans-4-Hydroxycyclohexanecarboxylate. Cyclohexane-1-carboxylate + 2 Reduced ferredoxin + Oxygen + 2 H+ <=> trans-4-Hydroxycyclohexanecarboxylate + 2 Oxidized ferredoxin + H2O (R13327, EC 1.14.15.40). Catalysed by 3-phenylpropionate/trans-cinnamate dioxygenase ferredoxin reductase component: BP0585; ferredoxin, 2Fe-2S: fdx (BP1804), BP2095.
- 2-Hydroxymuconate <=> gamma-Oxalocrotonate (R03966, EC 5.3.2.6). Catalysed by 4-oxalocrotonate tautomerase: BP0544.
- 3-Oxoadipate => 3-Oxoadipyl-CoA. Succinyl-CoA + 3-Oxoadipate <=> Succinate + 3-Oxoadipyl-CoA (R02990, EC 2.8.3.6). Catalysed by 3-oxoadipate CoA-transferase, alpha subunit: catI (BP0221), pcaI (BP1788); 3-oxoadipate CoA-transferase, beta subunit: catJ (BP0222), pcaJ (BP1789).
- 3-Oxoadipyl-CoA => Succinyl-CoA + Acetyl-CoA. Succinyl-CoA + Acetyl-CoA <=> CoA + 3-Oxoadipyl-CoA (R00829, EC 2.3.1.16, 2.3.1.174). Catalysed by acetyl-CoA acyltransferase: BP0668; 3-oxoadipyl-CoA thiolase: BP2759.
- 2-Carboxy-2,5-dihydro-5-oxofuran-2-acetate <=> 2-Oxo-2,3-dihydrofuran-5-acetate. 2-Carboxy-2,5-dihydro-5-oxofuran-2-acetate <=> 2-Oxo-2,3-dihydrofuran-5-acetate + CO2 (R03470, EC 4.1.1.44). Catalysed by 4-carboxymuconolactone decarboxylase: pcaC (BP0231).
- 4-Hydroxybenzoyl-CoA => 4-Hydroxybenzoate. 4-Hydroxybenzoyl-CoA + H2O <=> 4-Hydroxybenzoate + CoA (R01301, EC 3.1.2.23). Catalysed by 4-hydroxybenzoyl-CoA thioesterase: BP0312.
- 3-Hydroxypimeloyl-CoA => 3-Oxopimeloyl-CoA. 3-Hydroxypimeloyl-CoA + NAD+ <=> 3-Oxopimeloyl-CoA + NADH + H+ (R05305, EC 1.1.1.35). Catalysed by 3-hydroxyacyl-CoA dehydrogenase: BP0669.
- 3-Oxopimeloyl-CoA => Glutaryl-CoA. 3-Oxopimeloyl-CoA + CoA <=> Glutaryl-CoA + Acetyl-CoA (R05586, EC 2.3.1.16). Catalysed by acetyl-CoA acyltransferase: BP0668.
- Glutaryl-CoA => Crotonoyl-CoA. Glutaryl-CoA + Electron-transferring flavoprotein <=> Crotonoyl-CoA + Reduced electron-transferring flavoprotein + CO2 (R02488, EC 1.3.8.6). Catalysed by glutaryl-CoA dehydrogenase: gcdH (BP1537).
- Crotonoyl-CoA => (S)-3-Hydroxybutanoyl-CoA. (S)-3-Hydroxybutanoyl-CoA <=> Crotonoyl-CoA + H2O (R03026, EC 4.2.1.17). Catalysed by enoyl-CoA hydratase: BP3277.
- (S)-3-Hydroxybutanoyl-CoA => Acetoacetyl-CoA. (S)-3-Hydroxybutanoyl-CoA + NADP+ <=> Acetoacetyl-CoA + NADPH + H+ (R01976, EC 1.1.1.157). Catalysed by 3-hydroxybutyryl-CoA dehydrogenase: BP0217.
- Acetoacetyl-CoA => Acetyl-CoA. 2 Acetyl-CoA <=> CoA + Acetoacetyl-CoA (R00238, EC 2.3.1.16, 2.3.1.9). Catalysed by acetyl-CoA C-acetyltransferase: BP0668, BP2059, BP0332, BP0447, BP0422, BP2099.
- 2,3-Dihydroxybenzoate => Catechol. 2,3-Dihydroxybenzoate <=> Catechol + CO2 (R00821, EC 4.1.1.46). Catalysed by 2,3-dihydroxybenzoate decarboxylase: BP0578.

[Compounds on the reference map, across all species]
Pyruvate; Acetyl-CoA; Oxaloacetate; Acetaldehyde; Catechol; Succinyl-CoA; Phenol; 4-Hydroxybenzoate; Benzoate; 2,3-Dihydroxybenzoate; 3,4-Dihydroxybenzoate; Acetoacetyl-CoA; Benzoyl-CoA; Glutaryl-CoA; Hydroquinone; 3-Hydroxybenzoate; 2-Hydroxy-2,4-pentadienoate; 2,5-Dihydroxybenzoate; 2-Hydroxymuconate semialdehyde; 3-Oxoadipate; Crotonoyl-CoA; Pimeloyl-CoA; (S)-3-Hydroxybutanoyl-CoA; 3-Carboxy-cis,cis-muconate; 2-Carboxy-2,5-dihydro-5-oxofuran-2-acetate; Benzene; Resorcinol; 2-Maleylacetate; 3-Oxoadipyl-CoA; Glutaconyl-1-CoA; cis,cis-Muconate; 2-Hydroxymuconate; 4-Methoxybenzoate; Benzene-1,2,4-triol; 4-Hydroxybenzoyl-CoA; gamma-Oxalocrotonate; 2-Oxo-2,3-dihydrofuran-5-acetate; 4-Hydroxy-2-oxopentanoate; 2-Pyrone-4,6-dicarboxylate; 3-Hydroxy-cis,cis-muconate; 4-Oxocyclohexanecarboxylate; cis-1,2-Dihydrobenzene-1,2-diol; 4-Carboxy-4-hydroxy-2-oxoadipate; (1E,3E)-4-Hydroxybuta-1,3-diene-1,2,4-tricarboxylate; trans-4-Hydroxycyclohexanecarboxylate; (1E)-4-Oxobut-1-ene-1,2,4-tricarboxylate; 3-Carboxy-2-hydroxymuconate semialdehyde; 4-Carboxy-2-hydroxymuconate semialdehyde; 3-Carboxy-2,5-dihydro-5-oxofuran-2-acetate; 2-Hydroxy-2-hydropyrone-4,6-dicarboxylate; Parapyruvate; 4-Methylene-2-oxoglutarate; (1R,6S)-1,6-Dihydroxycyclohexa-2,4-diene-1-carboxylate; Cyclohexa-1,5-diene-1-carbonyl-CoA; 2-Aminobenzenesulfonate; 3-Sulfocatechol; 3-Hydroxypimeloyl-CoA; 3-Oxopimeloyl-CoA; 6-Carboxyhex-2-enoyl-CoA; 6-Hydroxycyclohex-1-ene-1-carbonyl-CoA; Cyclohexa-2,5-diene-1-carbonyl-CoA; Cyclohexa-1,4-diene-1-carbonyl-CoA; Cyclohex-1-ene-1-carbonyl-CoA; 2-Hydroxycyclohexane-1-carbonyl-CoA; 2-Oxocyclohexane-1-carbonyl-CoA; 6-Oxocyclohex-1-ene-1-carbonyl-CoA; Cyclohexane-1-carboxylate; Cyclohexane-1-carbonyl-CoA; 5-Carboxy-2-pentenoyl-CoA; (S)-5-Oxo-2,5-dihydrofuran-2-acetate; 3,4-Didehydroadipyl-CoA; 3,4-Didehydroadipyl-CoA semialdehyde; 2,3-Epoxy-2,3-dihydrobenzoyl-CoA; 2,6-Dihydroxybenzoate; cis-4-Hydroxycyclohexane-1-carboxylate; 4-Oxocyclohex-2-ene-1-carboxylate; 4-Oxocyclohex-2,5-dienecarboxylate

[Related pathways]
- Glycolysis / Gluconeogenesis; Citrate cycle (TCA cycle); Tyrosine metabolism; Phenylalanine metabolism; Chlorocyclohexane and chlorobenzene degradation; Aminobenzoate degradation; Folate biosynthesis
